One subsystem of SRR22360830_bin.22 (ParkinsonLab/Chicken_microbiome), a genome-scale metabolic model of an organism or community that the file does not name: 17 reactions and 2 genes.
The model file names no subsystems; reactions are grouped by the subsystem or pathway that their identifiers have in BiGG, VMH, KEGG or MetaCyc, so a group may be only a fragment of its pathway.

reaction | equation | compartment | EC | gene rule | PMID
Ethanol:NAD+ oxidoreductase | NAD + Ethanol <-> H+ + NADH + Acetaldehyde | cytosol | 1.1.1.1 | k141_3613_2393_1254 | -
Glycerol:NAD+ oxidoreductase | NAD + Glycerol <-> H+ + NADH + D-Glyceraldehyde | cytosol | 1.1.1.1 | k141_3613_2393_1254 | -
Retinol:NAD+ oxidoreductase | NAD + Retinol <-> H+ + NADH + Retinal | cytosol | 1.1.1.1 | k141_3613_2393_1254 | -
Propane-1,3-diol:NAD+ 1-oxidoreductase | H+ + NADH + Propanal <-> NAD + Optal | cytosol | 1.1.1.202 | k141_3613_2396_1254 | -
Phenylethylalcohol:NAD+ oxidoreductase | NAD + 2-phenylethanol <-> H+ + NADH + alpha-Tolualdehyde | cytosol | 1.1.1.1 | k141_3613_2393_1254 | -
4-Hydroxyphenylethanol:NAD+ oxidoreductase | NAD + Tyrosol <-> H+ + NADH + 4-Hydroxyphenylacetaldehyde | cytosol | 1.1.1.1 | k141_3613_2393_1254 | -
rxn03282 | NAD + 5beta-Cholestane-3alpha,7alpha,26-triol <-> H+ + NADH + 3alpha,7alpha-Dihydroxy-5beta-cholestan-26-al | cytosol | 1.1.1.1 | k141_3613_2393_1254 | -
3,4-Dihydroxyphenylethyleneglycol:NAD+ oxidoreductase | NAD + 3,4-Dihydroxyphenylethyleneglycol <-> H+ + NADH + 3,4-Dihydroxymandelaldehyde | cytosol | 1.1.1.1 | k141_3613_2393_1254 | -
3-Methylbutanol:NAD(P) oxidoreductase | NAD + Isoamyl alcohol <-> H+ + NADH + 3-Methylbutanal | cytosol | 1.1.1.1 | k141_3613_2393_1254 | -
1-hydroxymethylnaphthalene:NAD+ oxidoreductase | NAD + 1-Naphthalenemethanol <-> H+ + NADH + 1-Naphthaldehyde | cytosol | 1.1.1.1 | k141_3613_2393_1254 | -
(2-naphthyl)methanol:NAD+ oxidoreductase | NAD + (2-Naphthyl)methanol <-> H+ + NADH + 2-Naphthaldehyde | cytosol | 1.1.1.1 | k141_3613_2393_1254 | -
Trichloroethanol:NAD+ oxidoreductase | H+ + NADH + Chloral hydrate -> H2O + NAD + Trichloroethanol | cytosol | 1.1.1.1 | k141_3613_2393_1254 | -
alcophosphamide:NAD+ oxidoreductase | H+ + NADH + Aldophosphamide <-> NAD + Alcophosphamide | cytosol | 1.1.1.1 | k141_3613_2393_1254 | -
2-phenyl-1,3-propanediol monocarbamate:NAD+ oxidoreductase | NAD + 2-Phenyl-1,3-propanediol monocarbamate <-> H+ + NADH + 3-Carbamoyl-2-phenylpropionaldehyde | cytosol | 1.1.1.1 | k141_3613_2393_1254 | -
4-hydroxy-5-phenyltetrahydro-1,3-oxazin-2-one:NAD+ oxidoreductase | NAD + 4-Hydroxy-5-phenyltetrahydro-1,3-oxazin-2-one <-> H+ + NADH + 5-Phenyl-1,3-oxazinane-2,4-dione | cytosol | 1.1.1.1 | k141_3613_2393_1254 | -
trans-3-Chloro-2-propene-1-ol:NAD+ oxidoreductase | NAD + trans-3-Chloro-2-propene-1-ol <-> H+ + NADH + 3-Chloroallyl aldehyde | cytosol | 1.1.1.1 | k141_3613_2393_1254 | -
cis-3-Chloro-2-propene-1-ol:NAD+ oxidoreductase | NAD + cis-3-Chloro-2-propene-1-ol <-> H+ + NADH + cis-3-Chloroallyl aldehyde | cytosol | 1.1.1.1 | k141_3613_2393_1254 | -

Genes: k141_3613_2393_1254, k141_3613_2396_1254

Subsystem: 3-methylbutanol biosynthesis (engineered)